One subsystem of EMBL GEMs Clostridium polynesiense MS1, a genome-scale metabolic model of Clostridium polynesiense MS1: 44 reactions and 11 genes.
The model file names no subsystems; reactions are grouped by the subsystem or pathway that their identifiers have in BiGG, VMH, KEGG or MetaCyc, so a group may be only a fragment of its pathway.

- FAD + Octanoyl-CoA (n-C8:0CoA) <-> FADH2 + Trans-Oct-2-enoyl-CoA in the cytosol. Acyl-CoA dehydrogenase (octanoyl-CoA) (EC 1.3.99.3), no gene assigned.
- (S)-3-Hydroxyoctanoyl-CoA <-> H2O + Trans-Oct-2-enoyl-CoA in the cytosol. 3-hydroxyacyl-CoA dehydratase (3-hydroxyoctanoyl-CoA) (EC 4.2.1.74), encoded by WP_040212500.1.
- Dodecanoyl-CoA (n-C12:0CoA) + FAD -> Trans-Dodec-2-enoyl-CoA + FADH2 in the cytosol. Acyl-CoA dehydrogenase (dodecanoyl-CoA) (EC 1.3.99.3), no gene assigned.
- (S)-3-Hydroxydodecanoyl-CoA <-> Trans-Dodec-2-enoyl-CoA + H2O in the cytosol. 3-hydroxyacyl-CoA dehydratase (3-hydroxydodecanoyl-CoA) (EC 4.2.1.74), encoded by WP_040212500.1.
- Tetradecenoyl-CoA (n-C14:1CoA) <-> Trans-Tetradec-2-enoyl-CoA in the cytosol. 3-cis-2-trans-enoyl-CoA isomerase (EC 5.3.3.8), encoded by WP_040212500.1 or WP_040213645.1.
- (S)-3-Hydroxytetradecanoyl-CoA <-> H2O + Trans-Tetradec-2-enoyl-CoA in the cytosol. 3-hydroxyacyl-CoA dehydratase (3-hydroxytetradecanoyl-CoA) (EC 4.2.1.74), encoded by WP_040212500.1.
- Hexadecenoyl-CoA (n-C16:1CoA) <-> Trans-Hexadec-2-enoyl-CoA in the cytosol. 3-cis-2-trans-enoyl-CoA isomerase (EC 5.3.3.8), encoded by WP_040212500.1 or WP_040213645.1.
- (S)-3-Hydroxyhexadecanoyl-CoA <-> H2O + Trans-Hexadec-2-enoyl-CoA in the cytosol. 3-hydroxyacyl-CoA dehydratase (3-hydroxyhexadecanoyl-CoA) (EC 4.2.1.74), encoded by WP_040212500.1.
- Octadecenoyl-CoA (n-C18:1CoA) <-> Trans-Octadec-2-enoyl-CoA in the cytosol. 3-cis-2-trans-enoyl-CoA isomerase (EC 5.3.3.8), encoded by WP_040212500.1 or WP_040213645.1.
- (S)-3-Hydroxyoctadecanoyl-CoA <-> H2O + Trans-Octadec-2-enoyl-CoA in the cytosol. 3-hydroxyacyl-CoA dehydratase (3-hydroxyoctadecanoyl-CoA) (EC 4.2.1.134), encoded by WP_040212500.1.
- 2 Acetyl-CoA <-> Acetoacetyl-CoA + CoA in the cytosol. Acetyl-CoA C-acetyltransferase (EC 2.3.1.9), encoded by WP_040210624.1.
- Acetoacetyl-CoA + H+ + NADH <-> (S)-3-Hydroxybutanoyl-CoA + NAD+ in the cytosol. 3-hydroxyacyl-CoA dehydrogenase (acetoacetyl-CoA) (EC 1.1.1.35), encoded by WP_040212494.1.
- (S)-3-Hydroxybutanoyl-CoA <-> Crotonoyl-CoA + H2O in the cytosol. 3-hydroxyacyl-CoA dehydratase (3-hydroxybutanoyl-CoA) (EC 4.2.1.55), encoded by WP_040212500.1.
- (S)-3-Hydroxybutanoyl-CoA + NAD+ -> Acetoacetyl-CoA + H+ + NADH in the cytosol. 3-hydroxyacyl-CoA dehydrogenase (acetoacetyl-CoA) (EC 1.1.1.35), encoded by WP_040213645.1.
- Acetyl-CoA + Butanoyl-CoA <-> 3-Oxohexanoyl-CoA + CoA in the cytosol. Acetyl-CoA C-acyltransferase (butanoyl-CoA) (r) (EC 2.3.1.9), encoded by WP_040210624.1.
- 3-Oxohexanoyl-CoA + H+ + NADH <-> (S)-3-Hydroxyhexanoyl-CoA + NAD+ in the cytosol. 3-hydroxyacyl-CoA dehydrogenase (3-oxohexanoyl-CoA) (EC 1.1.1.35), encoded by WP_040212494.1.
- (S)-3-Hydroxyhexanoyl-CoA <-> H2O + Trans-Hex-2-enoyl-CoA in the cytosol. 3-hydroxyacyl-CoA dehydratase (3-hydroxyhexanoyl-CoA) (EC 4.2.1.74), encoded by WP_040212500.1.
- (S)-3-Hydroxyhexanoyl-CoA + NAD+ -> 3-Oxohexanoyl-CoA + H+ + NADH in the cytosol. 3-hydroxyacyl-CoA dehydrogenase (3-oxohexanoyl-CoA) (EC 1.1.1.35), encoded by WP_040213645.1.
- Acetyl-CoA + Hexanoyl-CoA (n-C6:0CoA) <-> 3-Oxooctanoyl-CoA + CoA in the cytosol. Acetyl-CoA C-acyltransferase (hexanoyl-CoA) (r) (EC 2.3.1.9), encoded by WP_040210624.1.
- 3-Oxooctanoyl-CoA + H+ + NADH <-> (S)-3-Hydroxyoctanoyl-CoA + NAD+ in the cytosol. 3-hydroxyacyl-CoA dehydrogenase (3-oxooctanoyl-CoA) (EC 1.1.1.35), encoded by WP_040212494.1.
- (S)-3-Hydroxyoctanoyl-CoA + NAD+ -> 3-Oxooctanoyl-CoA + H+ + NADH in the cytosol. 3-hydroxyacyl-CoA dehydrogenase (3-oxooctanoyl-CoA) (EC 1.1.1.35), encoded by WP_040213645.1.
- Acetyl-CoA + Octanoyl-CoA (n-C8:0CoA) <-> 3-Oxodecanoyl-CoA + CoA in the cytosol. Acetyl-CoA C-acyltransferase (octanoyl-CoA) (r) (EC 2.3.1.9), encoded by WP_040210624.1.
- 3-Oxodecanoyl-CoA + H+ + NADH <-> (S)-3-Hydroxydecanoyl-CoA + NAD+ in the cytosol. 3-hydroxyacyl-CoA dehydrogenase (3-oxodecanoyl-CoA) (EC 1.1.1.35), encoded by WP_040212494.1.
- (S)-3-Hydroxydecanoyl-CoA <-> Trans-Dec-2-enoyl-CoA + H2O in the cytosol. 3-hydroxyacyl-CoA dehydratase (3-hydroxydecanoyl-CoA) (EC 4.2.1.74), encoded by WP_040212500.1.
- Decanoyl-CoA (n-C10:0CoA) + FAD <-> Trans-Dec-2-enoyl-CoA + FADH2 in the cytosol. Acyl-CoA dehydrogenase (decanoyl-CoA) (EC 1.3.99.3), no gene assigned.
- (S)-3-Hydroxydecanoyl-CoA + NAD+ -> 3-Oxodecanoyl-CoA + H+ + NADH in the cytosol. 3-hydroxyacyl-CoA dehydrogenase (3-oxodecanoyl-CoA) (EC 1.1.1.35), encoded by WP_040213645.1.
- 3-Oxododecanoyl-CoA + CoA -> Acetyl-CoA + Decanoyl-CoA (n-C10:0CoA) in the cytosol. Acetyl-CoA C-acyltransferase (decanoyl-CoA) (r) (EC 2.3.1.9), encoded by WP_040210624.1.
- Acetyl-CoA + Dodecanoyl-CoA (n-C12:0CoA) <-> 3-Oxotetradecanoyl-CoA + CoA in the cytosol. Acetyl-CoA C-acyltransferase (dodecanoyl-CoA) (r) (EC 2.3.1.9), encoded by WP_040210624.1.
- 3-Oxotetradecanoyl-CoA + H+ + NADH <-> (S)-3-Hydroxytetradecanoyl-CoA + NAD+ in the cytosol. 3-hydroxyacyl-CoA dehydrogenase (3-oxotetradecanoyl-CoA) (EC 1.1.1.35), encoded by WP_040212494.1.
- (S)-3-Hydroxytetradecanoyl-CoA + NAD+ -> 3-Oxotetradecanoyl-CoA + H+ + NADH in the cytosol. 3-hydroxyacyl-CoA dehydrogenase (3-oxotetradecanoyl-CoA) (EC 1.1.1.35), encoded by WP_040213645.1.
- Acetyl-CoA + Tetradecanoyl-CoA (n-C14:0CoA) <-> 3-Oxohexadecanoyl-CoA + CoA in the cytosol. Acetyl-CoA C-acyltransferase (tetradecanoyl-CoA) (r) (EC 2.3.1.9), encoded by WP_040210624.1.
- 3-Oxohexadecanoyl-CoA + H+ + NADH <-> (S)-3-Hydroxyhexadecanoyl-CoA + NAD+ in the cytosol. 3-hydroxyacyl-CoA dehydrogenase (3-oxohexadecanoyl-CoA) (EC 1.1.1.35), encoded by WP_040212494.1.
- (S)-3-Hydroxyhexadecanoyl-CoA + NAD+ -> 3-Oxohexadecanoyl-CoA + H+ + NADH in the cytosol. 3-hydroxyacyl-CoA dehydrogenase (3-oxohexadecanoyl-CoA) (EC 1.1.1.35), encoded by WP_040213645.1.
- 3-Oxooctadecanoyl-CoA + CoA <-> Acetyl-CoA + Palmitoyl-CoA (n-C16:0CoA) in the cytosol. Acetyl-CoA acyltransferase (hexadecanoyl-CoA), (r), encoded by WP_040210624.1.
- Acetyl-CoA + ATP + Bicarbonate -> ADP + H+ + Malonyl-CoA + Phosphate in the cytosol. Acetyl-CoA carboxylase (EC 6.4.1.2), encoded by WP_040213809.1 and WP_040213812.1.
- Acyl carrier protein + Malonyl-CoA <-> CoA + Malonyl-[acyl-carrier protein] in the cytosol. Malonyl-CoA-ACP transacylase (EC 2.3.1.86), encoded by WP_040211545.1 and WP_040211678.1.
- Acetyl-ACP + H+ + Malonyl-[acyl-carrier protein] -> Acyl carrier protein + Acetoacetyl-ACP + CO2 in the cytosol. Beta-ketoacyl-ACP synthase (EC 2.3.1.86), encoded by WP_040211547.1 or WP_040213093.1.
- Acyl carrier protein + Acetyl-CoA <-> Acetyl-ACP + CoA in the cytosol. Acetyl-CoA ACP transacylase (EC 2.3.1.86), encoded by WP_040213093.1 or (WP_040211541.1 and WP_040211678.1).
- Acetyl-CoA + H+ + Malonyl-[acyl-carrier protein] -> Acetoacetyl-ACP + CO2 + CoA in the cytosol. Beta-ketoacyl-ACP synthase (2) (EC 2.3.1.180), encoded by WP_040211541.1 or WP_040213093.1.
- H+ + Malonyl-[acyl-carrier protein] -> Acetyl-ACP + CO2 in the cytosol. Malonyl-ACP decarboxylase (EC 4.1.1.87), encoded by WP_040213093.1.
- 3-Oxododecanoyl-CoA + H+ + NADH <-> (S)-3-Hydroxydodecanoyl-CoA + NAD+ in the cytosol. 3-hydroxyacyl-CoA dehydrogenase (3-oxododecanoyl-CoA) (EC 1.1.1.35), encoded by WP_040212494.1.
- (S)-3-Hydroxydodecanoyl-CoA + NAD+ -> 3-Oxododecanoyl-CoA + H+ + NADH in the cytosol. 3-hydroxyacyl-CoA dehydrogenase (3-oxododecanoyl-CoA) (EC 1.1.1.35), encoded by WP_040213645.1.
- 3-Oxooctadecanoyl-CoA + H+ + NADH <-> (S)-3-Hydroxyoctadecanoyl-CoA + NAD+ in the cytosol. 3-hydroxyacyl-CoA dehydrogenase (3-oxooctadecanoyl-CoA), peroxisomal (EC 1.1.1.35), encoded by WP_040212494.1.
- (S)-3-Hydroxyoctadecanoyl-CoA + NAD+ -> 3-Oxooctadecanoyl-CoA + H+ + NADH in the cytosol. 3-hydroxyacyl-CoA dehydrogenase (3-oxooctadecanoyl-CoA) (EC 1.1.1.35), encoded by WP_040213645.1.

Genes: WP_040210624.1, WP_040213809.1, WP_040213812.1, WP_040213093.1, WP_040211541.1, WP_040211678.1, WP_040212500.1, WP_040213645.1, WP_040212494.1, WP_040211547.1, WP_040211545.1

Subsystem: Membrane Lipid Metabolism